CparvumIowaII (acalvarezy/Crypto_transcriptomics): Reactions with no subsystem
Organism: an organism or community that the file does not name
3 reactions.

1. Cysteine lyase (nadph) (CYSLY3)
   L-Cysteine + H+ + NADPH → L-Alanine + Hydrogen sulfide + NADP+  (cytoplasm)
   MetaNetX MNXR97005

2. generic_biomass
   0.1364 L-Alanine [cytoplasm] + 0.1349 L-Arginine [cytoplasm] + 0.6245 L-Asparagine [cytoplasm] + 0.2994 L-Aspartate [cytoplasm] + 60.01 ATP [cytoplasm] + 0.0674 L-Cysteine [cytoplasm] + 0.1353 L-Glutamine [cytoplasm] + 0.3505 L-Glutamate [cytoplasm] + 0.1827 Glycine [cytoplasm] + 0.1063 L-Histidine [cytoplasm] + 0.3566 L-Isoleucine [cytoplasm] + 0.3405 L-Leucine [cytoplasm] + 0.5124 L-Lysine [cytoplasm] + 0.1019 L-Methionine [cytoplasm] + 0.1823 L-Phenylalanine [cytoplasm] + 0.1085 L-Proline [cytoplasm] + 0.3055 L-Serine [cytoplasm] + 0.2045 L-Threonine [cytoplasm] + 0.02095 L-Tryptophan [cytoplasm] + 0.1379 L-Tyrosine [cytoplasm] + 0.203 L-Valine [cytoplasm] → 59.81 ADP [cytoplasm] + biomass [cytosol] + 59.81 H+ [cytoplasm] + 59.806 Phosphate [cytoplasm]

3. 2dr_p
   2-Deoxy-D-ribose 1-phosphate → 2-Deoxy-D-ribose 5-phosphate  (cytoplasm)